Cardiolipin Biosynthesis CL(15:0/a-17:0/a-17:0/24:0) (SMP0663225)

Organism: Rattus norvegicus
Category: Metabolite Pathway / Metabolic
Propagated by homology from SMP0222713

Summary
Cardiolipin (CL) is an important component of the inner mitochondrial membrane where it constitutes about 20% of the total lipid composition. It is essential for the optimal function of numerous enzymes that are involved in mitochondrial energy metabolism (Wikipedia). Cardiolipin biosynthesis occurs mainly in the mitochondria, but there also exists an alternative synthesis route for CDP-diacylglycerol that takes place in the endoplasmic reticulum. This second route may supplement this pathway. All membrane-localized enzymes are coloured dark green in the image. First, dihydroxyacetone phosphate (or glycerone phosphate) from glycolysis is used by the cytosolic enzyme glycerol-3-phosphate dehydrogenase [NAD(+)] to synthesize sn-glycerol 3-phosphate. Second, the mitochondrial outer membrane enzyme glycerol-3-phosphate acyltransferase esterifies an acyl-group to the sn-1 position of sn-glycerol 3-phosphate to form 1-acyl-sn-glycerol 3-phosphate (lysophosphatidic acid or LPA). Third, the enzyme 1-acyl-sn-glycerol-3-phosphate acyltransferase converts LPA into phosphatidic acid (PA or 1,2-diacyl-sn-glycerol 3-phosphate) by esterifying an acyl-group to the sn-2 position of the glycerol backbone. PA is then transferred to the inner mitochondrial membrane to continue cardiolipin synthesis. Fourth, magnesium-dependent phosphatidate cytidylyltransferase catalyzes the conversion of PA into CDP-diacylglycerol. Fifth, CDP-diacylglycerol--glycerol-3-phosphate 3-phosphatidyltransferase synthesizes phosphatidylglycerophosphate (PGP). Sixth, phosphatidylglycerophosphatase and protein-tyrosine phosphatase dephosphorylates PGP to form phosphatidylglycerol (PG). Last, cardiolipin synthase catalyzes the synthesis of cardiolipin by transferring a phosphatidyl group from a second CDP-diacylglycerol to PG. It requires a divalent metal cation cofactor.

References
PMID 15057822, PMID 22673903, PMID 15489334, PMID 15632090